# Cardiolipin Biosynthesis CL(18:1(9Z)/20:3(11Z,14Z,17Z)/22:5(4Z,7Z,10Z,13Z,16Z)/18:0) (SMP0654329)

Organism: Rattus norvegicus
Category: Metabolite Pathway / Metabolic
Propagated by homology from SMP021

## Description
Cardiolipin (CL) is an important component of the inner mitochondrial membrane where it constitutes about 20% of the total lipid composition. It is essential for the optimal function of numerous enzymes that are involved in mitochondrial energy metabolism (Wikipedia). Cardiolipin biosynthesis occurs mainly in the mitochondria, but there also exists an alternative synthesis route for CDP-diacylglycerol that takes place in the endoplasmic reticulum. This second route may supplement this pathway. All membrane-localized enzymes are coloured dark green in the image. First, dihydroxyacetone phosphate (or glycerone phosphate) from glycolysis is used by the cytosolic enzyme glycerol-3-phosphate dehydrogenase [NAD(+)] to synthesize sn-glycerol 3-phosphate. Second, the mitochondrial outer membrane enzyme glycerol-3-phosphate acyltransferase esterifies an acyl-group to the sn-1 position of sn-glycerol 3-phosphate to form 1-acyl-sn-glycerol 3-phosphate (lysophosphatidic acid or LPA). Third, the enzyme 1-acyl-sn-glycerol-3-phosphate acyltransferase converts LPA into phosphatidic acid (PA or 1,2-diacyl-sn-glycerol 3-phosphate) by esterifying an acyl-group to the sn-2 position of the glycerol backbone. PA is then transferred to the inner mitochondrial membrane to continue cardiolipin synthesis. Fourth, magnesium-dependent phosphatidate cytidylyltransferase catalyzes the conversion of PA into CDP-diacylglycerol. Fifth, CDP-diacylglycerol--glycerol-3-phosphate 3-phosphatidyltransferase synthesizes phosphatidylglycerophosphate (PGP). Sixth, phosphatidylglycerophosphatase and protein-tyrosine phosphatase dephosphorylates PGP to form phosphatidylglycerol (PG). Last, cardiolipin synthase catalyzes the synthesis of cardiolipin by transferring a phosphatidyl group from a second CDP-diacylglycerol to PG. It requires a divalent metal cation cofactor.

## References
PMID 15057822, PMID 22673903, PMID 15489334, PMID 15632090